A KEGG organism pathway
Organism: Methanobacterium formicicum DSM1535 (Prokaryotes > Archaea > Methanobacteriota > Methanobacterium)
The steps and any description are KEGG's general ones. This genome's genes are matched to them by orthology.
Only part of this genome's gene assignments is listed here.

[Reaction sequence 1]
1. Uroporphyrinogen III => Precorrin 2. 2 S-Adenosyl-L-methionine + Uroporphyrinogen III <=> 2 S-Adenosyl-L-homocysteine + Precorrin 2 (R03194, EC 2.1.1.107). Catalysed by uroporphyrin-III C-methyltransferase: cobA (DSM1535_2311).
2. Precorrin 2 => Sirohydrochlorin. Precorrin 2 + NAD+ <=> Sirohydrochlorin + NADH + H+ (R03947, EC 1.3.1.76). Catalysed by precorrin-2 dehydrogenase: DSM1535_1576.
3. Sirohydrochlorin => Cobalt-sirohydrochlorin. Sirohydrochlorin + Cobalt ion <=> Cobalt-sirohydrochlorin + 2 H+ (R05807, EC 4.99.1.3). Catalysed by sirohydrochlorin cobalto/nickelchelatase: DSM1535_0709, DSM1535_1217.
4. Cobalt-sirohydrochlorin => Cobalt-factor III. Cobalt-sirohydrochlorin + S-Adenosyl-L-methionine <=> Cobalt-factor III + S-Adenosyl-L-homocysteine (R05808, EC 2.1.1.151). Catalysed by precorrin-2/cobalt-factor-2 C20-methyltransferase: DSM1535_1260.
5. Cobalt-factor III => Cobalt-precorrin 4. S-Adenosyl-L-methionine + Cobalt-factor III + Reduced acceptor <=> S-Adenosyl-L-homocysteine + Cobalt-precorrin 4 + Acceptor (R11580, EC 2.1.1.272). Catalysed by precorrin-3B C17-methyltransferase / cobalt-factor III methyltransferase: cbiH (DSM1535_1310).
6. Cobalt-precorrin 4 => Cobalt-precorrin 5A. Cobalt-precorrin 4 + S-Adenosyl-L-methionine <=> Cobalt-precorrin 5A + S-Adenosyl-L-homocysteine (R05810, EC 2.1.1.271). Catalysed by precorrin-4/cobalt-precorrin-4 C11-methyltransferase: cbiF (DSM1535_0276).
7. Cobalt-precorrin 5A => Cobalt-precorrin 5B. Cobalt-precorrin 5A + H2O <=> Cobalt-precorrin 5B + Acetaldehyde (R07772, EC 3.7.1.12). Catalysed by cobalt-precorrin 5A hydrolase: DSM1535_1317.
8. Cobalt-precorrin 5B => Cobalt-precorrin 6. Cobalt-precorrin 5B + S-Adenosyl-L-methionine <=> Cobalt-precorrin 6 + S-Adenosyl-L-homocysteine (R07773, EC 2.1.1.195). Catalysed by cobalt-precorrin-5B (C1)-methyltransferase: cbiD (DSM1535_2160).
9. Cobalt-precorrin 6 => Cobalt-dihydro-precorrin 6. Cobalt-precorrin 6 + NADH + H+ <=> Cobalt-dihydro-precorrin 6 + NAD+ (R05812, EC 1.3.1.106). Catalysed by precorrin-6A/cobalt-precorrin-6A reductase: DSM1535_2432.
10. Cobalt-dihydro-precorrin 6 => Cobalt-precorrin 7. Cobalt-dihydro-precorrin 6 + S-Adenosyl-L-methionine <=> Cobalt-precorrin 7 + S-Adenosyl-L-homocysteine + CO2 (R07774, EC 2.1.1.196). Catalysed by cobalt-precorrin-6B (C15)-methyltransferase: DSM1535_1746.
11. Cobalt-precorrin 7 => Cobalt-precorrin 8. Cobalt-precorrin 7 + S-Adenosyl-L-methionine <=> Cobalt-precorrin 8 + S-Adenosyl-L-homocysteine (R07775, EC 2.1.1.289). Catalysed by cobalt-precorrin-7 (C5)-methyltransferase: DSM1535_1432.
12. Cobalt-precorrin 8 <=> Cobyrinate (R05814, EC 5.4.99.60). Catalysed by precorrin-8X/cobalt-precorrin-8 methylmutase: cbiC (DSM1535_2326).
13. Cobyrinate => Cob(II)yrinate a,c diamide. Cobyrinate + 2 L-Glutamine + 2 ATP + 2 H2O <=> Cob(II)yrinate a,c diamide + 2 L-Glutamate + 2 ADP + 2 Orthophosphate (R05815, EC 6.3.5.11). Catalysed by cobyrinic acid a,c-diamide synthase: cobB (DSM1535_1359).

[Reaction sequence 2 (genes listed for only part of it)]
1. Uroporphyrinogen III => Precorrin 2. Reaction R03194 (cobA), as in step 1 of reaction sequence 1.
2. Precorrin 2 => Precorrin 3A. S-Adenosyl-L-methionine + Precorrin 2 <=> S-Adenosyl-L-homocysteine + Precorrin 3A + H+ (R03948, EC 2.1.1.130). Catalysed by precorrin-2/cobalt-factor-2 C20-methyltransferase: DSM1535_1260.
3. Precorrin 3A => Precorrin 3B. Reaction R05217.
4. Precorrin 3B => Precorrin 4. S-Adenosyl-L-methionine + Precorrin 3B <=> S-Adenosyl-L-homocysteine + Precorrin 4 (R05180, EC 2.1.1.131). Catalysed by precorrin-3B C17-methyltransferase / cobalt-factor III methyltransferase: cbiH.
5. Precorrin 4 => Precorrin 5. S-Adenosyl-L-methionine + Precorrin 4 <=> S-Adenosyl-L-homocysteine + Precorrin 5 (R05181, EC 2.1.1.133). Catalysed by precorrin-4/cobalt-precorrin-4 C11-methyltransferase: cbiF.
6. Precorrin 5 => Precorrin 6X. Reaction R05219.
7. Precorrin 6X => Precorrin 6Y. Precorrin 6Y + NADP+ <=> Precorrin 6X + NADPH + H+ (R05150, EC 1.3.1.54). Catalysed by precorrin-6A/cobalt-precorrin-6A reductase: DSM1535_2432.
8. Precorrin 6Y => Precorrin 8X. Reaction R05149.
9. Precorrin 8X <=> Hydrogenobyrinate (R05177, EC 5.4.99.61). Catalysed by precorrin-8X/cobalt-precorrin-8 methylmutase: cbiC.
10. Hydrogenobyrinate => Hydrogenobyrinate a,c diamide. Hydrogenobyrinate + 2 L-Glutamine + 2 ATP + 2 H2O <=> Hydrogenobyrinate a,c diamide + 2 Orthophosphate + 2 L-Glutamate + 2 ADP (R05224, EC 6.3.5.9). Catalysed by cobyrinic acid a,c-diamide synthase: cobB.
11. Hydrogenobyrinate a,c diamide => Cob(II)yrinate a,c diamide. Hydrogenobyrinate a,c diamide + Cobalt ion + ATP + H2O <=> Cob(II)yrinate a,c diamide + Orthophosphate + ADP + H+ (R05227, EC 6.6.1.2). Catalysed by cobaltochelatase CobN: DSM1535_2346, DSM1535_2354.

[Reaction sequence 3 (genes listed for only part of it)]
1. L-Glutamate => L-Glutamyl-tRNA(Glu). tRNA(Glu) + L-Glutamate + ATP <=> L-Glutamyl-tRNA(Glu) + Diphosphate + AMP (R05578, EC 6.1.1.17). Catalysed by glutamyl-tRNA synthetase: gltX (DSM1535_0285).
2. L-Glutamyl-tRNA(Glu) => (S)-4-Amino-5-oxopentanoate. L-Glutamyl-tRNA(Glu) + NADPH + H+ <=> (S)-4-Amino-5-oxopentanoate + tRNA(Glu) + NADP+ (R04109, EC 1.2.1.70). Catalysed by glutamyl-tRNA reductase: hemA (DSM1535_1575).
3. (S)-4-Amino-5-oxopentanoate => 5-Aminolevulinate. 5-Aminolevulinate <=> (S)-4-Amino-5-oxopentanoate (R02272, EC 5.4.3.8). Catalysed by glutamate-1-semialdehyde 2,1-aminomutase: hemL (DSM1535_2325).
4. 5-Aminolevulinate => Porphobilinogen. 2 5-Aminolevulinate <=> Porphobilinogen + 2 H2O (R00036, EC 4.2.1.24). Catalysed by porphobilinogen synthase: hemB (DSM1535_2114).
5. Porphobilinogen => Hydroxymethylbilane. 4 Porphobilinogen + H2O <=> Hydroxymethylbilane + 4 Ammonia (R00084, EC 2.5.1.61). Catalysed by hydroxymethylbilane synthase: hemC (DSM1535_0094).
6. Hydroxymethylbilane => Uroporphyrinogen III. Hydroxymethylbilane <=> Uroporphyrinogen III + H2O (R03165, EC 4.2.1.75). Catalysed by uroporphyrinogen-III synthase: hemD (DSM1535_2312).
7. Uroporphyrinogen III => Coproporphyrinogen III. Reaction R03197.
8. Coproporphyrinogen III => Protoporphyrinogen IX. Reaction R03220 or R06895.
9. Protoporphyrinogen IX => Protoporphyrin. Protoporphyrinogen IX + 3 Quinone <=> Protoporphyrin + 3 Hydroquinone (R09489, EC 1.3.5.3). Catalysed by menaquinone-dependent protoporphyrinogen oxidase: DSM1535_0211.
10. Protoporphyrin => Heme. Reaction R00310.

[Reaction sequence 4 (genes listed for only part of it)]
1. Sirohydrochlorin => Nickel-sirohydrochlorin. Sirohydrochlorin + Nickel(2+) <=> Nickel-sirohydrochlorin + 2 H+ (R11626, EC 4.99.1.11). Catalysed by sirohydrochlorin cobalto/nickelchelatase: DSM1535_0709, DSM1535_1217.
2. Nickel-sirohydrochlorin => Nickel-sirohydrochlorin a,c-diamide. Reaction R11627.
3. Nickel-sirohydrochlorin a,c-diamide => 15,17(3)-Seco-F430-17(3)-acid. ATP + Nickel-sirohydrochlorin a,c-diamide + 3 Reduced acceptor + H2O <=> ADP + Orthophosphate + 15,17(3)-Seco-F430-17(3)-acid + 3 Acceptor (R11628, EC 6.3.3.7). Catalysed by Ni-sirohydrochlorin a,c-diamide reductive cyclase subunit CfbC: nifH2-1 (DSM1535_0151); Ni-sirohydrochlorin a,c-diamide reductive cyclase subunit CfbD: DSM1535_1422.
4. 15,17(3)-Seco-F430-17(3)-acid => Coenzyme F430. 15,17(3)-Seco-F430-17(3)-acid + ATP <=> Coenzyme F430 + ADP + Orthophosphate (R11629, EC 6.4.1.9). Catalysed by coenzyme F430 synthetase: DSM1535_0095.

[Further reactions]
* Adenosyl cobyrinate a,c diamide => Adenosyl cobyrinate hexaamide. Adenosyl cobyrinate a,c diamide + 4 L-Glutamine + 4 ATP + 4 H2O <=> Adenosyl cobyrinate hexaamide + 4 L-Glutamate + 4 Orthophosphate + 4 ADP (R05225, EC 6.3.5.10). Catalysed by adenosylcobyric acid synthase: cobQ (DSM1535_2412).
* Adenosyl cobyrinate hexaamide => Adenosyl cobinamide. ATP + Adenosyl cobyrinate hexaamide + (R)-1-Aminopropan-2-ol <=> ADP + Orthophosphate + Adenosyl cobinamide (R07302, EC 6.3.1.10). Catalysed by adenosylcobinamide-phosphate synthase: DSM1535_1318.
* Adenosyl cobyrinate hexaamide => Adenosyl cobinamide phosphate. Adenosyl cobyrinate hexaamide + D-1-Aminopropan-2-ol O-phosphate + ATP <=> Adenosyl cobinamide phosphate + ADP + Orthophosphate (R06529, EC 6.3.1.10). Catalysed by adenosylcobinamide-phosphate synthase: DSM1535_1318.
* Adenosyl cobinamide phosphate => Adenosine-GDP-cobinamide. Adenosyl cobinamide phosphate + GTP <=> Adenosine-GDP-cobinamide + Diphosphate (R05222, EC 2.7.7.62). Catalysed by adenosylcobinamide-phosphate guanylyltransferase: DSM1535_0888.
* Adenosine-GDP-cobinamide + alpha-Ribazole => Cobamide coenzyme. Cobamide coenzyme + GMP <=> Adenosine-GDP-cobinamide + alpha-Ribazole (R05223, EC 2.7.8.26). Catalysed by adenosylcobinamide-GDP ribazoletransferase: DSM1535_0863.

This pathway is Porphyrin metabolism - Methanobacterium formicicum DSM1535.
KEGG pathway mfi00860
Class: Metabolism > Metabolism of cofactors and vitamins

[Modules complete in this genome]
* Cobalamin biosynthesis, anaerobic, uroporphyrinogen III => sirohydrochlorin => cobyrinate a,c-diamide (M00924)
